Tropane, piperidine and pyridine alkaloid biosynthesis in Clostridium botulinum A str. ATCC 3502
Subsystem of Path2Models BMID000000141940, a genome-scale metabolic model of Clostridium botulinum A str. ATCC 3502. It holds 5 reactions and 10 genes.
The model assigns no subsystems; reactions are grouped by the KEGG pathway of their KEGG reaction, so a group may be only a fragment of its pathway. Arrows are two-way because the pipeline did not curate directions.

1. L-Phenylalanine:2-oxoglutarate aminotransferase (MNXR32168_i), EC 2.6.1.1, 2.6.1.24, 2.6.1.42, 2.6.1.5, 2.6.1.57, 2.6.1.58, 2.6.1.60, 2.6.1.7, 2.6.1.9
   2-oxoglutarate + L-phenylalanine <-> keto-phenylpyruvate + L-glutamate  (intracellular)
   Genes: hisC or CBO_RS05195 or CBO_RS08835 or CBO_RS11720 or MetaCyc_GJ72_1079_MONOMER or MetaCyc_GJ72_1233_MONOMER or MetaCyc_GJ72_1864_MONOMER or MetaCyc_GJ72_2080_MONOMER or MetaCyc_GJ72_2468_MONOMER

2. L-phenylalanine:pyruvate aminotransferase (MNXR8072_i), EC 2.6.1.58
   pyruvate + L-phenylalanine <-> keto-phenylpyruvate + L-alanine zwitterion  (intracellular)
   Genes: CBO_RS05195 or hisC or CBO_RS08835 or CBO_RS11720

3. L-Lysine:NAD+ 6-oxidoreductase (deaminating) (MNXR7284_i), EC 1.4.1.18
   H2O + L-lysinium(1+) + NAD(+) <-> H(+) + NADH(2-) + NH4(+) + allysine zwitterion  (intracellular)

4. (S)-2-Amino-6-oxohexanoate hydro-lyase (spontaneous) (MNXR317_i), EC 1.4.1.18
   H(+) + H2O + L-1-piperideine-6-carboxylate <-> allysine zwitterion  (intracellular)

5. L-lysine carboxy-lyase (cadaverine-forming) (MNXR3346_i), EC 4.1.1.18
   H(+) + L-lysinium(1+) <-> CO(2) + cadaverine  (intracellular)
   Genes: MetaCyc_GJ72_91_MONOMER

Genes: hisC, CBO_RS05195, CBO_RS08835, CBO_RS11720, MetaCyc_GJ72_1079_MONOMER, MetaCyc_GJ72_1233_MONOMER, MetaCyc_GJ72_1864_MONOMER, MetaCyc_GJ72_2080_MONOMER, MetaCyc_GJ72_2468_MONOMER, MetaCyc_GJ72_91_MONOMER